A KEGG organism pathway
Organism: Chryseobacterium sp. IHB B 17019 (Prokaryotes > Bacteria > Bacteroidota > Chryseobacterium)
Genes are placed on KEGG's reference pathway by orthology. The organism may not use every step.

[Reactions]
  L-Tyrosine <=> 3-(4-Hydroxyphenyl)pyruvate. L-Tyrosine + 2-Oxoglutarate <=> 3-(4-Hydroxyphenyl)pyruvate + L-Glutamate (R00734, EC 2.6.1.1). Catalysed by aspartate aminotransferase: ATE47_06380, ATE47_07735, ATE47_12010.
  Prephenate => 3-(4-Hydroxyphenyl)pyruvate. Prephenate + NAD+ <=> 3-(4-Hydroxyphenyl)pyruvate + CO2 + NADH + H+ (R01728, EC 1.3.1.12). Catalysed by prephenate dehydrogenase: ATE47_03715.

The pathway described above: Novobiocin biosynthesis - Chryseobacterium sp. IHB B 17019
KEGG pathway cih00401
Class: Metabolism > Biosynthesis of other secondary metabolites
